AC (cumbof/muODE): 4,5-dichlorocatechol degradation
Organism: an organism or community that the file does not name
3 reactions and 1 gene.

1. 3-oxoadipate:NAD+ oxidoreductase (rxn02141_c0), EC 1.3.1.32
   H+ + NADH + Maleylacetate => NAD + 3-Oxoadipate  (cytosol)
   Genes: CP102254_1_1809

2. 3-oxoadipate:NADP+ oxidoreductase (rxn02142_c0), EC 1.3.1.32
   H+ + NADPH + Maleylacetate => NADP + 3-Oxoadipate  (cytosol)
   Genes: CP102254_1_1809

3. maleylacetate reductase (rxn16086_c0), EC 1.3.1.32
   H+ + NADH + 5-Methylmaleylacetate => NAD + 2-Methyl-3-oxoadipate  (cytosol)
   Genes: CP102254_1_1809